gapseq_com (YunliEricHsieh/IMIC): siroheme biosynthesis
Organism: an organism or community that the file does not name
6 reactions and 15 genes.
The model file names no subsystems; reactions are grouped by the subsystem or pathway that their identifiers have in BiGG, VMH, KEGG or MetaCyc, so a group may be only a fragment of its pathway.

reaction | equation | compartment | EC | gene rule | PMID
S-adenosyl-L-methionine:uroporphyrin-III C-methyltransferase | 2 S-Adenosyl-L-methionine-c0 + UroporphyrinogenIII-c0 => H+-c0 + 2 S-Adenosyl-homocysteine-c0 + Precorrin 2-c0 | c 8 | - | HLX50_11865 | -
S-adenosyl-L-methionine:uroporphyrin-III C-methyltransferase | H+-c0 + 2 S-Adenosyl-homocysteine-c0 + Precorrin 2-c0 => 2 S-Adenosyl-L-methionine-c0 + UroporphyrinogenIII-c0 | c 8 | - | HLX50_12235 | -
S-adenosyl-L-methionine:uroporphyrinogen-III C-methyltransferase | S-Adenosyl-L-methionine-c0 + UroporphyrinogenIII-c0 => H+-c0 + S-Adenosyl-homocysteine-c0 + Precorrin 1-c0 | c 8 | - | HLX50_16305 or HLX50_21220 | -
S-adenosyl-L-methionine:uroporphyrinogen-III C-methyltransferase | H+-c0 + S-Adenosyl-homocysteine-c0 + Precorrin 1-c0 => S-Adenosyl-L-methionine-c0 + UroporphyrinogenIII-c0 | c 8 | - | HLX50_01035 or HLX50_03260 or HLX50_03455 or HLX50_14990 or HLX50_20295 or HLX50_22670 or HLX50_20085 or HLX50_22525 | -
S-adenosyl-L-methionine:precorrin-1 C-methyltransferase | S-Adenosyl-L-methionine-c0 + Precorrin 1-c0 => S-Adenosyl-homocysteine-c0 + Precorrin 2-c0 | c 8 | - | HLX50_08245 or HLX50_09565 | -
S-adenosyl-L-methionine:precorrin-1 C-methyltransferase | S-Adenosyl-homocysteine-c0 + Precorrin 2-c0 => S-Adenosyl-L-methionine-c0 + Precorrin 1-c0 | c 8 | - | HLX50_01035 or HLX50_03260 or HLX50_03455 or HLX50_14990 or HLX50_20295 or HLX50_22670 or HLX50_10105 | -